One subsystem of Pseudomonas putida KT2440 merged with RP_model_1_4 (brsynth/rptools), a genome-scale metabolic model of Pseudomonas putida KT2440: 5 reactions and 5 genes.

1. R243773E7, EC 5.1.3.1
   D-ribulose 5-phosphate ⇌ D-xylulose 5-phosphate  (cytoplasm)
   Genes: Q88QS3_PSEPK
   Rhea 13677, 13678; KEGG R01529; MetaNetX MNXR104083

2. RAFECFB27, EC 4.1.2.13
   D-fructose 1,6-bisphosphate ⇌ D-glyceraldehyde 3-phosphate + dihydroxyacetone phosphate  (cytoplasm)
   Genes: Q88D67_PSEPK
   Rhea 14729, 14730; KEGG R01068; MetaNetX MNXR99459

3. R95BAE1CE, EC 1.2.1.12, 1.2.1.59
   H(+) + NADH + 3-phospho-D-glyceroyl phosphate ⇌ D-glyceraldehyde 3-phosphate + NAD(+) + phosphate  (cytoplasm)
   Genes: Q88P44_PSEPK
   Rhea 10300, 10301; KEGG R01061; MetaNetX MNXR100040

4. R9FED80B1, EC 5.3.1.1
   D-glyceraldehyde 3-phosphate ⇌ dihydroxyacetone phosphate  (cytoplasm)
   Genes: TPIS_PSEPK
   Rhea 18585, 18586; KEGG R01015; MetaNetX MNXR104918

5. RFDE90BF1, EC 2.7.2.3
   3-phospho-D-glycerate + ATP ⇌ 3-phospho-D-glyceroyl phosphate + ADP  (cytoplasm)
   Genes: PGK_PSEPK
   Rhea 14801, 14802; KEGG R01512; MetaNetX MNXR102538

Subsystem: seed:Calvin-Benson cycle/Glyceraldehyde3P to Ribulose15BP